One subsystem of Fischerella-sp-NIES-3754 (paromita98/RECONSTRUCTION-OF-GENOME-SCALE-METABOLIC-MODEL), a genome-scale metabolic model of an organism or community that the file does not name: 10 reactions and 2 genes.

reaction | equation | compartment | EC | gene rule | PMID
alpha-D-Glucose 1-phosphate 1,6-phosphomutase | Glucose-1-phosphate ⇌ D-glucose-6-phosphate | cytosol | 5.4.2.2, 2.7.5.1 | - | -
D-Ribose 1,5-phosphomutase | Ribose 1-phosphate ⇌ ribose-5-phosphate | cytosol | 5.4.2.2, 2.7.5.1 | - | -
dTTP:alpha-D-glucose-1-phosphate thymidylyltransferase | Glucose-1-phosphate + TTP ⇌ PPi + dTDPglucose | cytosol | 2.7.7.24 | NZ_AP017305_1_1223076_1222219 | -
dTDPglucose 4,6-hydro-lyase | dTDPglucose → H2O + dTDP-4-oxo-6-deoxy-D-glucose | cytosol | 4.2.1.46 | NZ_AP017305_1_3306461_3307489 | -
dTDP-4-dehydro-6-deoxy-D-glucose 3,5-epimerase | dTDP-4-oxo-6-deoxy-D-glucose ⇌ dTDP-4-oxo-L-rhamnose | cytosol | 5.1.3.13 | - | -
dTDP-6-deoxy-L-mannose:NADP+ 4-oxidoreductase | NADP + dTDP-rhamnose ⇌ H+ + NADPH + dTDP-4-oxo-L-rhamnose | cytosol | 1.1.1.133 | - | -
alpha-D-Hexose 1-phosphate 1,6-phosphomutase | alpha-D-Hexose 1-phosphate ⇌ alpha-D-Hexose 6-phosphate | cytosol | 5.4.2.2, 2.7.5.1 | - | -
dTDP-6-deoxy-L-mannose:NADP+ 4-oxidoreductase | NADP + GDP-L-rhamnose ⇌ H+ + NADPH + GDP-4-oxo-L-rhamnose | cytosol | 1.1.1.133 | - | -
alpha-D-glucose 1,6-phosphomutase | Glucose-1-phosphate ⇌ beta-D-Glucose 6-phosphate | cytosol | 5.4.2.2, 2.7.5.1 | - | -
D-Ribose 1,5-phosphomutase | Ribose 1-phosphate ⇌ alpha-D-Ribose 5-phosphate | cytosol | 5.4.2.2, 2.7.5.1 | - | -

Subsystem: dTDP-L-rhamnose biosynthesis